A KEGG organism pathway
Organism: Streptomyces fagopyri (Prokaryotes > Bacteria > Actinomycetota > Streptomyces)
The steps and any description are KEGG's general ones. This genome's genes are matched to them by orthology.
Only part of this genome's gene assignments is listed here. (part 1 of 2)

## Reaction sequence 1
1. L-Aspartate <=> 4-Phospho-L-aspartate. ATP + L-Aspartate <=> ADP + 4-Phospho-L-aspartate (R00480, EC 2.7.2.4). Catalysed by aspartate kinase: GFH48_19385.
2. 4-Phospho-L-aspartate <=> L-Aspartate 4-semialdehyde. L-Aspartate 4-semialdehyde + Orthophosphate + NADP+ <=> 4-Phospho-L-aspartate + NADPH + H+ (R02291, EC 1.2.1.11). Catalysed by aspartate-semialdehyde dehydrogenase: GFH48_19380, GFH48_26420.
3. L-Aspartate 4-semialdehyde <=> L-2,4-Diaminobutanoate. L-Glutamate + L-Aspartate 4-semialdehyde <=> 2-Oxoglutarate + L-2,4-Diaminobutanoate (R06977, EC 2.6.1.76). Catalysed by diaminobutyrate-2-oxoglutarate transaminase: GFH48_11840, ectB (GFH48_30780).
4. L-2,4-Diaminobutanoate <=> N(gamma)-Acetyldiaminobutyrate. L-2,4-Diaminobutanoate + Acetyl-CoA <=> N(gamma)-Acetyldiaminobutyrate + CoA (R06978, EC 2.3.1.178). Catalysed by L-2,4-diaminobutyric acid acetyltransferase: ectA (GFH48_30785).
5. N(gamma)-Acetyldiaminobutyrate <=> Ectoine. N(gamma)-Acetyldiaminobutyrate <=> H2O + Ectoine (R06979, EC 4.2.1.108). Catalysed by L-ectoine synthase: ectC (GFH48_30775).

## Reaction sequence 2
1. beta-D-Glucose 6-phosphate <=> D-Glucono-1,5-lactone 6-phosphate. beta-D-Glucose 6-phosphate + NADP+ <=> D-Glucono-1,5-lactone 6-phosphate + NADPH + H+ (R02736, EC 1.1.1.363, 1.1.1.49). Catalysed by glucose-6-phosphate 1-dehydrogenase: GFH48_30425. Alternatively: beta-D-Glucose 6-phosphate + NAD+ <=> D-Glucono-1,5-lactone 6-phosphate + NADH + H+ (R10907, EC 1.1.1.363). Catalysed by glucose-6-phosphate 1-dehydrogenase: GFH48_30425.
2. D-Glucono-1,5-lactone 6-phosphate <=> 6-Phospho-D-gluconate. D-Glucono-1,5-lactone 6-phosphate + H2O <=> 6-Phospho-D-gluconate (R02035, EC 3.1.1.31). Catalysed by 6-phosphogluconolactonase: pgl (GFH48_30415); 6-phosphogluconolactonase: GFH48_05720.
3. 6-Phospho-D-gluconate <=> D-Ribulose 5-phosphate. 6-Phospho-D-gluconate + NADP+ <=> D-Ribulose 5-phosphate + CO2 + NADPH + H+ (R01528, EC 1.1.1.44). Catalysed by 6-phosphogluconate dehydrogenase: gndA (GFH48_07660), gnd (GFH48_08825), gnd (GFH48_20660). Alternatively: 6-Phospho-D-gluconate + NAD+ <=> D-Ribulose 5-phosphate + CO2 + NADH + H+ (R10221, EC 1.1.1.343). Catalysed by 6-phosphogluconate dehydrogenase: gndA, gnd.

## Reaction sequence 3
1. Sulfate <=> Adenylyl sulfate. ATP + Sulfate <=> Diphosphate + Adenylyl sulfate (R00529, EC 2.7.7.4). Catalysed by sulfate adenylyltransferase subunit 1: GFH48_10765, GFH48_36425; sulfate adenylyltransferase subunit 2: cysD (GFH48_10760), cysD (GFH48_36420).
2. Adenylyl sulfate <=> 3'-Phosphoadenylyl sulfate. ATP + Adenylyl sulfate <=> ADP + 3'-Phosphoadenylyl sulfate (R00509, EC 2.7.1.25). Catalysed by adenylylsulfate kinase: cysC (GFH48_10755).
3. 3'-Phosphoadenylyl sulfate <=> Sulfite. Thioredoxin + 3'-Phosphoadenylyl sulfate <=> Thioredoxin disulfide + Sulfite + Adenosine 3',5'-bisphosphate (R02021, EC 1.8.4.8). Catalysed by phosphoadenosine phosphosulfate reductase: GFH48_10750.
4. Sulfite <=> Hydrogen sulfide. Hydrogen sulfide + 3 NADP+ + 3 H2O <=> Sulfite + 3 NADPH + 3 H+ (R00858, EC 1.8.1.2). Catalysed by sulfite reductase (NADPH) flavoprotein alpha-component: GFH48_11390. Alternatively: Hydrogen sulfide + 6 Oxidized ferredoxin + 3 H2O <=> Sulfite + 6 Reduced ferredoxin + 6 H+ (R00859, EC 1.8.7.1). Catalysed by sulfite reductase (ferredoxin): GFH48_10740.

## Reaction sequence 4 (genes listed for only part of it)
1. D-Fructose 6-phosphate + D-Glyceraldehyde 3-phosphate <=> D-Erythrose 4-phosphate + D-Xylulose 5-phosphate (R01067, EC 2.2.1.1). Catalysed by transketolase: GFH48_07950.
2. D-Erythrose 4-phosphate + D-Fructose 6-phosphate <=> Sedoheptulose 7-phosphate + D-Glyceraldehyde 3-phosphate. Sedoheptulose 7-phosphate + D-Glyceraldehyde 3-phosphate <=> D-Erythrose 4-phosphate + D-Fructose 6-phosphate (R08575, EC 2.2.1.2). Catalysed by transaldolase: tal (GFH48_08805), tal (GFH48_30430).
3. Sedoheptulose 7-phosphate + D-Glyceraldehyde 3-phosphate <=> D-Ribose 5-phosphate + D-Xylulose 5-phosphate (R01641, EC 2.2.1.1). Catalysed by transketolase: GFH48_07950.
4. D-Xylulose 5-phosphate <=> D-Ribulose 5-phosphate. D-Ribulose 5-phosphate <=> D-Xylulose 5-phosphate (R01529, EC 5.1.3.1). Catalysed by ribulose-phosphate 3-epimerase: rpe (GFH48_33195).
5. D-Ribulose 5-phosphate <=> D-Ribose 5-phosphate. Reaction R01056.

## Reaction sequence 5
1. Acetyl-CoA <=> Acetyl phosphate. Acetyl-CoA + Orthophosphate <=> CoA + Acetyl phosphate (R00230, EC 2.3.1.8). Catalysed by phosphate acetyltransferase: GFH48_13855.
2. Acetyl phosphate <=> Acetate. ATP + Acetate <=> ADP + Acetyl phosphate (R00315, EC 2.7.2.1). Catalysed by acetate kinase: GFH48_13860.

## Reaction sequence 6
1. Phosphoenolpyruvate + CO2 <=> Oxaloacetate. Orthophosphate + Oxaloacetate <=> H2O + Phosphoenolpyruvate + CO2 (R00345, EC 4.1.1.31). Catalysed by phosphoenolpyruvate carboxylase: GFH48_23815.
2. Oxaloacetate <=> (S)-Malate. (S)-Malate + NAD+ <=> Oxaloacetate + NADH + H+ (R00342, EC 1.1.1.37). Catalysed by malate dehydrogenase: GFH48_16865.

## Reaction sequence 7 (genes listed for only part of it)
1. Acetyl-CoA <=> Pyruvate. 2 Reduced ferredoxin + Acetyl-CoA + CO2 + 2 H+ <=> 2 Oxidized ferredoxin + Pyruvate + CoA (R01196, EC 1.2.7.11). Catalysed by 2-oxoglutarate/2-oxoacid ferredoxin oxidoreductase subunit alpha: GFH48_17775; 2-oxoglutarate/2-oxoacid ferredoxin oxidoreductase subunit beta: GFH48_17780.
2. Pyruvate <=> Phosphoenolpyruvate. ATP + Pyruvate + Orthophosphate <=> AMP + Phosphoenolpyruvate + Diphosphate (R00206, EC 2.7.9.1). Catalysed by pyruvate, orthophosphate dikinase: GFH48_27370.
3. Phosphoenolpyruvate <=> Oxaloacetate. Reaction R00345 (GFH48_23815), as in step 1 of reaction sequence 6.
  Alternative to steps 2-3: Pyruvate <=> Oxaloacetate. ATP + Pyruvate + HCO3- <=> ADP + Orthophosphate + Oxaloacetate (R00344, EC 6.4.1.1). Catalysed by pyruvate carboxylase: GFH48_35510.
4. Oxaloacetate <=> (S)-Malate. Reaction R00342 (GFH48_16865), as in step 2 of reaction sequence 6.
5. (S)-Malate <=> Fumarate. (S)-Malate <=> Fumarate + H2O (R01082, EC 4.2.1.2). Catalysed by fumarate hydratase, class I: GFH48_15690; fumarate hydratase, class II: fumC (GFH48_07090), GFH48_15705.
6. Fumarate <=> Succinate. Quinone + Succinate <=> Hydroquinone + Fumarate (R02164, EC 1.3.5.1). Catalysed by succinate dehydrogenase flavoprotein subunit: sdhA (GFH48_07395), GFH48_15570, GFH48_16660, GFH48_35775; succinate dehydrogenase iron-sulfur subunit: GFH48_07390, GFH48_15575, sdhB (GFH48_16665); succinate dehydrogenase cytochrome b subunit: GFH48_07400, sdhC (GFH48_16650); succinate dehydrogenase membrane anchor subunit: GFH48_16655.
7. Succinate <=> Succinyl-CoA. ATP + Succinate + CoA <=> ADP + Orthophosphate + Succinyl-CoA (R00405, EC 6.2.1.5). Catalysed by succinyl-CoA synthetase alpha subunit: sucD (GFH48_09185), sucD (GFH48_16920); succinyl-CoA synthetase beta subunit: sucC (GFH48_09190), sucC (GFH48_16925).
8. Succinyl-CoA <=> 2-Oxoglutarate. 2 Reduced ferredoxin + Succinyl-CoA + CO2 + 2 H+ <=> 2 Oxidized ferredoxin + 2-Oxoglutarate + CoA (R01197, EC 1.2.7.11, 1.2.7.3). Catalysed by 2-oxoglutarate/2-oxoacid ferredoxin oxidoreductase subunit alpha: GFH48_17775; 2-oxoglutarate/2-oxoacid ferredoxin oxidoreductase subunit beta: GFH48_17780.
9. 2-Oxoglutarate <=> Isocitrate. Isocitrate + NADP+ <=> 2-Oxoglutarate + CO2 + NADPH + H+ (R00267, EC 1.1.1.42). Catalysed by isocitrate dehydrogenase: GFH48_07740.
10. Isocitrate <=> cis-Aconitate. Isocitrate <=> cis-Aconitate + H2O (R01900, EC 4.2.1.3). Catalysed by aconitate hydratase: acnA (GFH48_11265).
11. cis-Aconitate <=> Citrate. Citrate <=> cis-Aconitate + H2O (R01325, EC 4.2.1.3). Catalysed by aconitate hydratase: acnA.
12. Citrate <=> (3S)-Citryl-CoA. Reaction R01322.
13. (3S)-Citryl-CoA <=> Oxaloacetate + Acetyl-CoA. Reaction R00354.

## Reaction sequence 8 (genes listed for only part of it)
1. beta-D-Glucose 6-phosphate <=> D-Glucono-1,5-lactone 6-phosphate. Reaction R02736 (GFH48_30425), as in step 1 of reaction sequence 2. Alternatively: Reaction R10907 (GFH48_30425), as in step 1 of reaction sequence 2.
2. D-Glucono-1,5-lactone 6-phosphate <=> 6-Phospho-D-gluconate. Reaction R02035 (pgl, GFH48_05720), as in step 2 of reaction sequence 2.
3. 6-Phospho-D-gluconate <=> D-Ribulose 5-phosphate. Reaction R01528 (gndA, gnd), as in step 3 of reaction sequence 2. Alternatively: Reaction R10221 (gndA, gnd), as in step 3 of reaction sequence 2.
4. D-Ribulose 5-phosphate <=> D-Xylulose 5-phosphate. Reaction R01529 (rpe), as in step 4 of reaction sequence 4.
5. From the product of step 3: D-Ribulose 5-phosphate <=> D-Ribose 5-phosphate. Reaction R01056.
6. D-Ribose 5-phosphate + D-Xylulose 5-phosphate <=> Sedoheptulose 7-phosphate + D-Glyceraldehyde 3-phosphate. Reaction R01641 (GFH48_07950), as in step 3 of reaction sequence 4.
7. Sedoheptulose 7-phosphate + D-Glyceraldehyde 3-phosphate <=> D-Erythrose 4-phosphate + D-Fructose 6-phosphate. Reaction R08575 (tal), as in step 2 of reaction sequence 4.
8. D-Erythrose 4-phosphate + D-Xylulose 5-phosphate <=> D-Fructose 6-phosphate + D-Glyceraldehyde 3-phosphate. Reaction R01067 (GFH48_07950), as in step 1 of reaction sequence 4.
9. D-Fructose 6-phosphate <=> alpha-D-Glucose 6-phosphate. alpha-D-Glucose 6-phosphate <=> D-Fructose 6-phosphate (R13199, EC 5.3.1.9). Catalysed by glucose-6-phosphate isomerase: GFH48_08820, GFH48_30410.
10. alpha-D-Glucose 6-phosphate <=> beta-D-Glucose 6-phosphate (R02739, EC 5.3.1.9). Catalysed by glucose-6-phosphate isomerase: GFH48_08820, GFH48_30410.

## Reaction sequence 9 (genes listed for only part of it)
1. CO2 + D-Ribulose 1,5-bisphosphate <=> 3-Phospho-D-glycerate. Reaction R00024.
2. 3-Phospho-D-glycerate <=> 3-Phospho-D-glyceroyl phosphate. ATP + 3-Phospho-D-glycerate <=> ADP + 3-Phospho-D-glyceroyl phosphate (R01512, EC 2.7.2.3). Catalysed by phosphoglycerate kinase: pgk (GFH48_30385).
3. 3-Phospho-D-glyceroyl phosphate <=> D-Glyceraldehyde 3-phosphate. D-Glyceraldehyde 3-phosphate + Orthophosphate + NAD+ <=> 3-Phospho-D-glyceroyl phosphate + NADH + H+ (R01061, EC 1.2.1.12). Catalysed by glyceraldehyde 3-phosphate dehydrogenase (phosphorylating): gap (GFH48_30380).
4. D-Glyceraldehyde 3-phosphate <=> Glycerone phosphate (R01015, EC 5.3.1.1). Catalysed by triosephosphate isomerase (TIM): GFH48_30390.
5. D-Glyceraldehyde 3-phosphate + Glycerone phosphate <=> D-Fructose 1,6-bisphosphate. D-Fructose 1,6-bisphosphate <=> Glycerone phosphate + D-Glyceraldehyde 3-phosphate (R01068, EC 4.1.2.13). Catalysed by fructose-bisphosphate aldolase, class II: fbaA (GFH48_19535).
6. D-Fructose 1,6-bisphosphate <=> D-Fructose 6-phosphate. D-Fructose 1,6-bisphosphate + H2O <=> D-Fructose 6-phosphate + Orthophosphate (R00762, EC 3.1.3.11). Catalysed by fructose-1,6-bisphosphatase II: glpX (GFH48_15675).
7. D-Fructose 6-phosphate + D-Glyceraldehyde 3-phosphate <=> D-Erythrose 4-phosphate + D-Xylulose 5-phosphate. Reaction R01067 (GFH48_07950), as in step 1 of reaction sequence 4.
8. D-Erythrose 4-phosphate + Glycerone phosphate <=> Sedoheptulose 1,7-bisphosphate. Sedoheptulose 1,7-bisphosphate <=> Glycerone phosphate + D-Erythrose 4-phosphate (R01829, EC 4.1.2.13). Catalysed by fructose-bisphosphate aldolase, class II: fbaA.
9. From the product of step 7: D-Erythrose 4-phosphate + D-Fructose 6-phosphate <=> Sedoheptulose 7-phosphate + D-Glyceraldehyde 3-phosphate. Reaction R08575 (tal), as in step 2 of reaction sequence 4.
10. From the product of step 8: Sedoheptulose 1,7-bisphosphate <=> Sedoheptulose 7-phosphate. Reaction R01845.
11. Sedoheptulose 7-phosphate + D-Glyceraldehyde 3-phosphate <=> D-Ribose 5-phosphate + D-Xylulose 5-phosphate. Reaction R01641 (GFH48_07950), as in step 3 of reaction sequence 4.
12. D-Ribose 5-phosphate <=> D-Ribulose 5-phosphate. Reaction R01056.
13. From the product of step 11: D-Xylulose 5-phosphate <=> D-Ribulose 5-phosphate. Reaction R01529 (rpe), as in step 4 of reaction sequence 4.
14. D-Ribulose 5-phosphate <=> D-Ribulose 1,5-bisphosphate. Reaction R01523.

## Reaction sequence 10 (genes listed for only part of it)
1. Phenylacetic acid <=> Phenylacetyl-CoA. ATP + Phenylacetic acid + CoA <=> AMP + Diphosphate + Phenylacetyl-CoA (R02539, EC 6.2.1.30). Catalysed by phenylacetate-CoA ligase: paaF (GFH48_37060).
2. Phenylacetyl-CoA <=> 2-(1,2-Epoxy-1,2-dihydrophenyl)acetyl-CoA. Phenylacetyl-CoA + Oxygen + NADPH + H+ <=> 2-(1,2-Epoxy-1,2-dihydrophenyl)acetyl-CoA + H2O + NADP+ (R09838, EC 1.14.13.149). Catalysed by ring-1,2-phenylacetyl-CoA epoxidase subunit PaaA: paaA (GFH48_20270); ring-1,2-phenylacetyl-CoA epoxidase subunit PaaC: paaC (GFH48_20280); ring-1,2-phenylacetyl-CoA epoxidase subunit PaaD: paaJ (GFH48_20285).
3. 2-(1,2-Epoxy-1,2-dihydrophenyl)acetyl-CoA <=> 2-Oxepin-2(3H)-ylideneacetyl-CoA (R09837, EC 5.3.3.18). Catalysed by 2-(1,2-epoxy-1,2-dihydrophenyl)acetyl-CoA isomerase: GFH48_15375.
4. 2-Oxepin-2(3H)-ylideneacetyl-CoA <=> 3-Oxo-5,6-dehydrosuberyl-CoA semialdehyde. Reaction R09836.
5. 3-Oxo-5,6-dehydrosuberyl-CoA semialdehyde <=> 3-Oxo-5,6-dehydrosuberyl-CoA. Reaction R09820.
6. 3-Oxo-5,6-dehydrosuberyl-CoA <=> 5-Carboxy-2-pentenoyl-CoA. 3-Oxo-5,6-dehydrosuberyl-CoA + CoA <=> 5-Carboxy-2-pentenoyl-CoA + Acetyl-CoA (R09839, EC 2.3.1.223). Catalysed by 2-(1,2-epoxy-1,2-dihydrophenyl)acetyl-CoA isomerase: GFH48_15375.
7. 5-Carboxy-2-pentenoyl-CoA <=> (3S)-3-Hydroxyadipyl-CoA. 5-Carboxy-2-pentenoyl-CoA + H2O <=> (3S)-3-Hydroxyadipyl-CoA (R06942, EC 4.2.1.17). Catalysed by enoyl-CoA hydratase: GFH48_13675; 3-hydroxyacyl-CoA dehydrogenase / enoyl-CoA hydratase / 3-hydroxybutyryl-CoA epimerase: GFH48_08250.
8. (3S)-3-Hydroxyadipyl-CoA <=> 3-Oxoadipyl-CoA. (3S)-3-Hydroxyadipyl-CoA + NAD+ <=> 3-Oxoadipyl-CoA + NADH + H+ (R06941, EC 1.1.1.157, 1.1.1.35). Catalysed by 3-hydroxybutyryl-CoA dehydrogenase: GFH48_20245; 3-hydroxyacyl-CoA dehydrogenase / enoyl-CoA hydratase / 3-hydroxybutyryl-CoA epimerase: GFH48_08250.
9. 3-Oxoadipyl-CoA <=> Succinyl-CoA. Succinyl-CoA + Acetyl-CoA <=> CoA + 3-Oxoadipyl-CoA (R00829, EC 2.3.1.16). Catalysed by acetyl-CoA acyltransferase: GFH48_28325.

## Further reactions
  Acetyl-CoA <=> Malonyl-CoA. ATP + Acetyl-CoA + HCO3- <=> ADP + Orthophosphate + Malonyl-CoA (R00742, EC 6.4.1.2). Catalysed by acetyl-CoA/propionyl-CoA/long-chain acyl-CoA carboxylase, biotin carboxylase, biotin carboxyl carrier protein: GFH48_16280, GFH48_20465.
  3-Hydroxypropionyl-CoA <=> Propenoyl-CoA. 3-Hydroxypropionyl-CoA <=> Propenoyl-CoA + H2O (R03045, EC 4.2.1.17). Catalysed by enoyl-CoA hydratase: GFH48_13675; 3-hydroxyacyl-CoA dehydrogenase / enoyl-CoA hydratase / 3-hydroxybutyryl-CoA epimerase: GFH48_08250.
  Propanoyl-CoA <=> (S)-Methylmalonyl-CoA. ATP + Propanoyl-CoA + HCO3- <=> ADP + Orthophosphate + (S)-Methylmalonyl-CoA (R01859, EC 6.4.1.3). Catalysed by acetyl-CoA/propionyl-CoA/long-chain acyl-CoA carboxylase, biotin carboxylase, biotin carboxyl carrier protein: GFH48_16280, GFH48_20465; propionyl-CoA/long-chain acyl-CoA carboxylase carboxyl transferase subunit: GFH48_16250; acyl-CoA carboxylase epsilon subunit: GFH48_16255.
  (S)-Methylmalonyl-CoA <=> (R)-Methylmalonyl-CoA. (R)-Methylmalonyl-CoA <=> (S)-Methylmalonyl-CoA (R02765, EC 5.1.99.1). Catalysed by methylmalonyl-CoA/ethylmalonyl-CoA epimerase: mce (GFH48_13975).
  (R)-Methylmalonyl-CoA <=> Succinyl-CoA (R00833, EC 5.4.99.2). Catalysed by methylmalonyl-CoA mutase: scpA (GFH48_38080), GFH48_38085; methylmalonyl-CoA mutase, N-terminal domain: GFH48_16595.
  Crotonoyl-CoA <=> (S)-3-Hydroxybutanoyl-CoA. (S)-3-Hydroxybutanoyl-CoA <=> Crotonoyl-CoA + H2O (R03026, EC 4.2.1.17). Catalysed by enoyl-CoA hydratase: GFH48_13675; 3-hydroxyacyl-CoA dehydrogenase / enoyl-CoA hydratase / 3-hydroxybutyryl-CoA epimerase: GFH48_08250.
  (S)-3-Hydroxybutanoyl-CoA <=> Acetoacetyl-CoA. (S)-3-Hydroxybutanoyl-CoA + NAD+ <=> Acetoacetyl-CoA + NADH + H+ (R01975, EC 1.1.1.35). Catalysed by 3-hydroxyacyl-CoA dehydrogenase / enoyl-CoA hydratase / 3-hydroxybutyryl-CoA epimerase: GFH48_08250.
  Acetoacetyl-CoA <=> Acetyl-CoA. 2 Acetyl-CoA <=> CoA + Acetoacetyl-CoA (R00238, EC 2.3.1.16, 2.3.1.9). Catalysed by acetyl-CoA C-acetyltransferase: GFH48_04700, GFH48_08255, GFH48_13970, GFH48_24095, GFH48_28200, GFH48_29865, GFH48_37085; acetyl-CoA acyltransferase: GFH48_28325.
  (2S)-Ethylmalonyl-CoA <=> (2R)-Ethylmalonyl-CoA (R09979, EC 5.1.99.1). Catalysed by methylmalonyl-CoA/ethylmalonyl-CoA epimerase: mce.
  (2R)-Ethylmalonyl-CoA <=> (2S)-Methylsuccinyl-CoA (R09292, EC 5.4.99.63). Catalysed by ethylmalonyl-CoA mutase: GFH48_09630.
  Oxaloacetate + Acetyl-CoA <=> Citrate. Citrate + CoA <=> Acetyl-CoA + H2O + Oxaloacetate (R00351, EC 2.3.3.1). Catalysed by citrate synthase: GFH48_03140, GFH48_11645, GFH48_11650, GFH48_22875, GFH48_25935.
  Isocitrate <=> Oxalosuccinate. Isocitrate + NADP+ <=> Oxalosuccinate + NADPH + H+ (R01899, EC 1.1.1.42). Catalysed by isocitrate dehydrogenase: GFH48_07740.
  Oxalosuccinate <=> 2-Oxoglutarate. Oxalosuccinate <=> 2-Oxoglutarate + CO2 (R00268, EC 1.1.1.42). Catalysed by isocitrate dehydrogenase: GFH48_07740.
  2-Oxoglutarate <=> L-Glutamate. L-Glutamate + NADP+ + H2O <=> 2-Oxoglutarate + Ammonia + NADPH + H+ (R00248, EC 1.4.1.13, 1.4.1.3). Catalysed by glutamate dehydrogenase (NAD(P)+): GFH48_08035; glutamate synthase (NADPH) large chain: gltB (GFH48_29815); glutamate synthase (NADPH) small chain: gltD (GFH48_29820), gltD (GFH48_30185).
  5-Aminopentanoate <=> 5-Oxopentanoate. 5-Aminopentanoate + 2-Oxoglutarate <=> 5-Oxopentanoate + L-Glutamate (R02274, EC 2.6.1.48). Catalysed by 4-aminobutyrate aminotransferase / (S)-3-amino-2-methylpropionate transaminase / 5-aminovalerate transaminase: gabT (GFH48_12415).
  5-Oxopentanoate <=> Glutarate. 5-Oxopentanoate + NAD+ + H2O <=> Glutarate + NADH + H+ (R02401, EC 1.2.1.20). Catalysed by succinate-semialdehyde dehydrogenase / glutarate-semialdehyde dehydrogenase: GFH48_02285, GFH48_17075, GFH48_34435.
  (S)-2-Hydroxyglutarate <=> 2-Oxoglutarate. (S)-2-Hydroxyglutarate + Quinone <=> 2-Oxoglutarate + Hydroquinone (R12217, EC 1.1.5.13). Catalysed by (S)-2-hydroxyglutarate dehydrogenase: lhgO (GFH48_21695).
  Glutaryl-CoA <=> Crotonoyl-CoA. Glutaryl-CoA + Electron-transferring flavoprotein <=> Crotonoyl-CoA + Reduced electron-transferring flavoprotein + CO2 (R02488, EC 1.3.8.6). Catalysed by glutaryl-CoA dehydrogenase: GFH48_31500.
  Glycine <=> L-Serine. 5,10-Methylenetetrahydrofolate + Glycine + H2O <=> Tetrahydrofolate + L-Serine (R00945, EC 2.1.2.1). Catalysed by glycine hydroxymethyltransferase: GFH48_13615, GFH48_14125, GFH48_16785.
  D-Glycerate <=> 2-Phospho-D-glycerate. D-Glycerate + ATP <=> 2-Phospho-D-glycerate + ADP (R08572, EC 2.7.1.165). Catalysed by glycerate 2-kinase: GFH48_09690.
  Acetate <=> Acetyl-CoA. ATP + Acetate + CoA <=> AMP + Diphosphate + Acetyl-CoA (R00235, EC 6.2.1.1). Catalysed by acetyl-CoA synthetase: GFH48_04645, GFH48_10385, acs (GFH48_19210).
  10-Formyltetrahydrofolate <=> 5,10-Methenyltetrahydrofolate. 5,10-Methenyltetrahydrofolate + H2O <=> 10-Formyltetrahydrofolate + H+ (R01655, EC 3.5.4.9). Catalysed by methylenetetrahydrofolate dehydrogenase (NADP+) / methenyltetrahydrofolate cyclohydrolase: GFH48_16885.
  5,10-Methenyltetrahydrofolate <=> 5,10-Methylenetetrahydrofolate. 5,10-Methylenetetrahydrofolate + NADP+ <=> 5,10-Methenyltetrahydrofolate + NADPH (R01220, EC 1.5.1.5). Catalysed by methylenetetrahydrofolate dehydrogenase (NADP+) / methenyltetrahydrofolate cyclohydrolase: GFH48_16885.
  5,10-Methylenetetrahydrofolate <=> 5-Methyltetrahydrofolate. 5-Methyltetrahydrofolate + NAD+ <=> 5,10-Methylenetetrahydrofolate + NADH + H+ (R07168, EC 1.5.1.54). Catalysed by methylenetetrahydrofolate reductase (NADH): metF (GFH48_29420).
  5-Amino-6-(1-D-ribitylamino)uracil <=> 5-Amino-5-(4-hydroxybenzyl)-6-(D-ribitylimino)-5,6-dihydrouracil. 5-Amino-6-(1-D-ribitylamino)uracil + L-Tyrosine + S-Adenosyl-L-methionine <=> 5-Amino-5-(4-hydroxybenzyl)-6-(D-ribitylimino)-5,6-dihydrouracil + Iminoglycine + L-Methionine + 5'-Deoxyadenosine (R12161, EC 2.5.1.147). Catalysed by FO synthase: GFH48_23250.
  5-Amino-5-(4-hydroxybenzyl)-6-(D-ribitylimino)-5,6-dihydrouracil <=> 7,8-Didemethyl-8-hydroxy-5-deazariboflavin. 5-Amino-5-(4-hydroxybenzyl)-6-(D-ribitylimino)-5,6-dihydrouracil + S-Adenosyl-L-methionine <=> 7,8-Didemethyl-8-hydroxy-5-deazariboflavin + Ammonia + L-Methionine + 5'-Deoxyadenosine (R12162, EC 4.3.1.32). Catalysed by FO synthase: GFH48_23250.
  (2S)-2-Phospholactate <=> (2S)-Lactyl-2-diphospho-5'-guanosine. (2S)-2-Phospholactate + GTP <=> (2S)-Lactyl-2-diphospho-5'-guanosine + Diphosphate (R09397, EC 2.7.7.68). Catalysed by 2-phospho-L-lactate/phosphoenolpyruvate guanylyltransferase: cofC (GFH48_04690), cofC (GFH48_13135).
  (2R)-3-Sulfolactate <=> 3-Sulfopyruvate. (2R)-3-Sulfolactate + NAD+ <=> 3-Sulfopyruvate + NADH + H+ (R07136, EC 1.1.1.37). Catalysed by malate dehydrogenase: GFH48_16865.
  5-Carboxymethyl-2-hydroxymuconate <=> 5-Carboxy-2-oxohept-3-enedioate (R04379, EC 5.3.3.10). Catalysed by 5-carboxymethyl-2-hydroxymuconate isomerase: GFH48_28865.
  2-Dehydro-3-deoxy-6-phospho-D-gluconate <=> Pyruvate + D-Glyceraldehyde 3-phosphate. 2-Dehydro-3-deoxy-6-phospho-D-gluconate <=> D-Glyceraldehyde 3-phosphate + Pyruvate (R05605, EC 4.1.2.14). Catalysed by 2-dehydro-3-deoxyphosphogluconate aldolase / (4S)-4-hydroxy-2-oxoglutarate aldolase: GFH48_06805, eda (GFH48_28390).
  3-Oxopropanoate <=> Acetyl-CoA. 3-Oxopropanoate + CoA + NAD+ <=> Acetyl-CoA + CO2 + NADH + H+ (R00705, EC 1.2.1.18, 1.2.1.27). Catalysed by malonate-semialdehyde dehydrogenase (acetylating) / methylmalonate-semialdehyde dehydrogenase: mmsA (GFH48_25995), mmsA (GFH48_37935).
  3-Oxopropanoate <=> Acetyl-CoA. 3-Oxopropanoate + CoA + NADP+ <=> Acetyl-CoA + CO2 + NADPH + H+ (R00706, EC 1.2.1.18). Catalysed by malonate-semialdehyde dehydrogenase (acetylating) / methylmalonate-semialdehyde dehydrogenase: mmsA.
  2-Oxo-2,3-dihydrofuran-5-acetate <=> 3-Oxoadipate. 2-Oxo-2,3-dihydrofuran-5-acetate + H2O <=> 3-Oxoadipate (R02991, EC 3.1.1.24). Catalysed by 3-oxoadipate enol-lactonase / 4-carboxymuconolactone decarboxylase: pcaD (GFH48_08415), pcaC (GFH48_10065).
  Nitrite <=> Ammonia. Ammonia + 3 NAD+ + 2 H2O <=> Nitrite + 3 NADH + 3 H+ (R00787, EC 1.7.1.15). Catalysed by nitrite reductase (NADH) large subunit: nirB (GFH48_27400); nitrite reductase (NADH) small subunit: nirD (GFH48_27395).
  Thiosulfate <=> Tetrathionate. 2 Thiosulfate + Decylubiquinone <=> Tetrathionate + Decylubiquinol (R07177, EC 1.8.5.2). Catalysed by thiosulfate dehydrogenase (quinone) large subunit: GFH48_17025, GFH48_23065.
  (Z)-But-2-ene-1,2,3-tricarboxylate <=> (2S,3R)-3-Hydroxybutane-1,2,3-tricarboxylate. (2S,3R)-3-Hydroxybutane-1,2,3-tricarboxylate <=> (Z)-But-2-ene-1,2,3-tricarboxylate + H2O (R04425, EC 4.2.1.99). Catalysed by aconitate hydratase A / 2-methylisocitrate dehydratase: acnA.
  Acetaldehyde <=> Acetate. Acetaldehyde + NAD+ + H2O <=> Acetate + NADH + H+ (R00710, EC 1.2.1.3). Catalysed by aldehyde dehydrogenase (NAD+): GFH48_04640, GFH48_16330, GFH48_18780, GFH48_28260, GFH48_31770, GFH48_34730, GFH48_37430.
  Acetate <=> Acetyl-CoA. ATP + Acetate + CoA <=> ADP + Acetyl-CoA + Orthophosphate (R00229, EC 6.2.1.13). Catalysed by acetate---CoA ligase (ADP-forming): GFH48_23055.
  Acetaldehyde <=> Acetate. Acetaldehyde + NADP+ + H2O <=> Acetate + NADPH + H+ (R00711, EC 1.2.1.-). Catalysed by aldehyde dehydrogenase: GFH48_35290.
  Glycolate <=> Glyoxylate. Glycolate + Oxygen <=> Glyoxylate + Hydrogen peroxide (R00475, EC 1.1.3.15). Catalysed by glycolate dehydrogenase FAD-linked subunit: GFH48_25005.
  Glycolate <=> Glyoxylate. Glycolate + Acceptor <=> Glyoxylate + Reduced acceptor (R00476, EC 1.1.99.14). Catalysed by glycolate dehydrogenase FAD-linked subunit: GFH48_25005.
  Fumarate + Acetoacetate <=> 4-Fumarylacetoacetate. Acetoacetate + Fumarate <=> 4-Fumarylacetoacetate + H2O (R01364, EC 3.7.1.2). Catalysed by fumarylacetoacetase: fahA (GFH48_17865).
  (S)-Malate <=> Glyoxylate. (S)-Malate + CoA <=> Acetyl-CoA + H2O + Glyoxylate (R00472, EC 2.3.3.9). Catalysed by malate synthase: GFH48_10230.
  Pyruvate <=> Phosphoenolpyruvate. ATP + Pyruvate <=> ADP + Phosphoenolpyruvate (R00200, EC 2.7.1.40). Catalysed by pyruvate kinase: pyk (GFH48_13865), pyk (GFH48_29970).
  Phosphoenolpyruvate <=> Enolpyruvoyl-2-diphospho-5'-guanosine. Phosphoenolpyruvate + GTP <=> Enolpyruvoyl-2-diphospho-5'-guanosine + Diphosphate (R12646, EC 2.7.7.105). Catalysed by 2-phospho-L-lactate/phosphoenolpyruvate guanylyltransferase: cofC.
  Pyruvate <=> Acetyl-CoA. Pyruvate + CoA + NAD+ <=> Acetyl-CoA + CO2 + NADH + H+ (R00209, EC 1.2.1.104). Catalysed by pyruvate dehydrogenase E1 component: aceE (GFH48_27770), aceE (GFH48_29035), aceE (GFH48_38645); dihydrolipoyl dehydrogenase: lpdA (GFH48_05975), lpdA (GFH48_29050); pyruvate dehydrogenase E2 component (dihydrolipoyllysine-residue acetyltransferase): sucB (GFH48_29045).

The pathway described above: Microbial metabolism in diverse environments - Streptomyces fagopyri
KEGG pathway sfy01120
Class: Pathway map
